SRR9206120.asm1 (Gibbons-Lab/2021_microbiome_course_data): Sulfur metabolism
Organism: an organism or community that the file does not name
5 reactions and 3 genes.
The model file names no subsystems; reactions are grouped by the subsystem or pathway that their identifiers have in BiGG, VMH, KEGG or MetaCyc, so a group may be only a fragment of its pathway.

- Adenosine 5'-phosphosulfate + Reduced thioredoxin → AMP + 2 H+ + Sulfite + Oxidized thioredoxin in the cytosol. Adenosine 5'-phosphosulfate reductase; (EC 1.8.4.10), encoded by k141_79_45 or k141_91_91.
- Reduced FMN + O2 + Taurine → Aminoacetaldehyde + FMN C17H19N4O9P + H2O + H+ + Sulfite in the cytosol. FMNH2 dependent monooxygenase, no gene assigned.
- Aminoacetaldehyde + H2O + NAD+ ⇌ Glycine + 2 H+ + NADH in the cytosol. Aminoacetaldehyde oxidation, no gene assigned.
- Methanethiol + 3 H2O + 3 NADP+ ⇌ 4 H+ + Methanesulfonate + 3 NADPH in the cytosol. Metanesulfonate reductase  NADPH2 (EC 1.8.2.2), no gene assigned.
- 2 H+ [periplasm] + 3 Menaquinol 8 [cytosol] + Sulfite [periplasm] → 3 H2O [periplasm] + Hydrogen sulfide [periplasm] + 3 Menaquinone 8 [cytosol]. Sulfite reductase (menaquinol) periplasmic, encoded by k141_63_74.

Genes: k141_79_45, k141_91_91, k141_63_74